One subsystem of L_acidophilus_La_14 (BioSystemsUM/lab_models), a genome-scale metabolic model of an organism or community that the file does not name: 3 reactions and 3 genes.
The model file names no subsystems; reactions are grouped by the subsystem or pathway that their identifiers have in BiGG, VMH, KEGG or MetaCyc, so a group may be only a fragment of its pathway.

1. Phosphomevalonate kinase, EC 2.7.4.2
   R 5 Phosphomevalonate + ATP -> R 5 Diphosphomevalonate + ADP  (cytoplasm)
   Genes: LA14_1180

2. Diphosphomevalonate decarboxylase, EC 4.1.1.33
   R 5 Diphosphomevalonate + ATP -> ADP + CO2 + Isopentenyl diphosphate + Phosphate  (cytoplasm)
   Genes: LA14_1179

3. Isopentenyl-diphosphate D-isomerase, EC 5.3.3.2
   Isopentenyl diphosphate <-> Dimethylallyl diphosphate  (cytoplasm)
   Genes: LA14_1181

Genes: LA14_1179, LA14_1180, LA14_1181

Subsystem: Steroid biosynthesis